Cardiolipin Biosynthesis CL(i-14:0/18:2(9Z,11Z)/i-21:0/22:0) (SMP0242339, PW244091)

Organism: Homo sapiens
Category: Metabolite Pathway / Metabolic

Description:
Cardiolipin (CL) is an important component of the inner mitochondrial membrane where it constitutes about 20% of the total lipid composition. It is essential for the optimal function of numerous enzymes that are involved in mitochondrial energy metabolism (Wikipedia). Cardiolipin biosynthesis occurs mainly in the mitochondria, but there also exists an alternative synthesis route for CDP-diacylglycerol that takes place in the endoplasmic reticulum. This second route may supplement this pathway. All membrane-localized enzymes are coloured dark green in the image. First, dihydroxyacetone phosphate (or glycerone phosphate) from glycolysis is used by the cytosolic enzyme glycerol-3-phosphate dehydrogenase [NAD(+)] to synthesize sn-glycerol 3-phosphate. Second, the mitochondrial outer membrane enzyme glycerol-3-phosphate acyltransferase esterifies an acyl-group to the sn-1 position of sn-glycerol 3-phosphate to form 1-acyl-sn-glycerol 3-phosphate (lysophosphatidic acid or LPA). Third, the enzyme 1-acyl-sn-glycerol-3-phosphate acyltransferase converts LPA into phosphatidic acid (PA or 1,2-diacyl-sn-glycerol 3-phosphate) by esterifying an acyl-group to the sn-2 position of the glycerol backbone. PA is then transferred to the inner mitochondrial membrane to continue cardiolipin synthesis. Fourth, magnesium-dependent phosphatidate cytidylyltransferase catalyzes the conversion of PA into CDP-diacylglycerol. Fifth, CDP-diacylglycerol--glycerol-3-phosphate 3-phosphatidyltransferase synthesizes phosphatidylglycerophosphate (PGP). Sixth, phosphatidylglycerophosphatase and protein-tyrosine phosphatase dephosphorylates PGP to form phosphatidylglycerol (PG). Last, cardiolipin synthase catalyzes the synthesis of cardiolipin by transferring a phosphatidyl group from a second CDP-diacylglycerol to PG. It requires a divalent metal cation cofactor.

Proteins:
Glycerol-3-phosphate dehydrogenase [NAD(+)], cytoplasmic (GPD1, P21695); 1-Acyl-sn-glycerol-3-phosphate acyltransferase epsilon (AGPAT5, Q9NUQ2); Phosphatidate cytidylyltransferase 2 (CDS2, O95674); CDP-diacylglycerol--glycerol-3-phosphate 3-phosphatidyltransferase, mitochondrial (PGS1, Q32NB8); Phosphatidylglycerophosphatase and protein-tyrosine phosphatase 1 (PTPMT1, Q8WUK0); Cardiolipin synthase (CRLS1, Q9UJA2); Glycerol-3-phosphate acyltransferase

Genes in the diagram:
GPAM

Metabolites:
(9Z,11Z)-Octadecadienoyl-CoA; CDP-DG(i-14:0/18:2(9Z,11Z)); Coenzyme A; Cytidine monophosphate; Cytidine triphosphate; Dihydroxyacetone phosphate; Glycerol 3-phosphate; Hydrogen Ion; Isotetradecanoyl-CoA; LysoPA(i-14:0/0:0); NAD; NADH; PG(16:0/16:0); Phosphate; Pyrophosphate; Water

Reactions among these elements:
1. Dihydroxyacetone phosphate + NADH => Glycerol 3-phosphate + NAD; catalysed by Glycerol-3-phosphate dehydrogenase [NAD(+)], cytoplasmic (GPD1)
2. Isotetradecanoyl-CoA + Glycerol 3-phosphate => Coenzyme A + LysoPA(i-14:0/0:0); catalysed by Glycerol-3-phosphate acyltransferase (GPAM)

References:
PMID 16678169, PMID 21173190, PMID 22409430, PMID 16460752, PMID 24549054, PMID 7772607, PMID 14702039, PMID 17974005